MCF7model_modified (SysBioChalmers/EnzymeConstrained_humanModels): Protein assembly
Organism: Homo sapiens
3 reactions and 1 gene.

reaction | equation | compartment | EC | gene rule | PMID
HMR_5166 | 801 ATP + 11 glycyl-tRNA(gly) + 1068 H2O + 23 L-alanyl-tRNA(ala) + 17 L-arginyl-tRNA(arg) + 5 L-asparaginyl-tRNA(asn) + 16 L-aspartyl-tRNA(asp) + 19 L-glutaminyl-tRNA(gln) + 30 L-glutamyl-tRNA(glu) + 6 L-histidyl-tRNA(his) + 41 L-leucyl-tRNA(leu) + 22 L-lysyl-tRNA(lys) + 4 L-methionyl-tRNA(met) + 8 L-phenylalanyl-tRNA(phe) + 10 L-prolyl-tRNA(pro) + 16 L-seryl-tRNA(ser) + 12 L-threonyl-tRNA(thr) + 5 L-tryptophanyl-tRNA(trp) + 7 L-tyrosyl-tRNA(tyr) + 15 L-valyl-tRNA(val) → 801 ADP + apoA1 + 801 Pi + 23 tRNA(ala) + 17 tRNA(arg) + 5 tRNA(asn) + 16 tRNA(asp) + 19 tRNA(gln) + 30 tRNA(glu) + 11 tRNA(gly) + 6 tRNA(his) + 41 tRNA(leu) + 22 tRNA(lys) + 4 tRNA(met) + 8 tRNA(phe) + 10 tRNA(pro) + 16 tRNA(ser) + 12 tRNA(thr) + 5 tRNA(trp) + 7 tRNA(tyr) + 15 tRNA(val) | cytosol | 3.4.24.19 | BMP1 | -
HMR_5171 | 975 ATP + 28 glycyl-tRNA(gly) + 1300 H2O + 38 L-alanyl-tRNA(ala) + 23 L-arginyl-tRNA(arg) + 5 L-asparaginyl-tRNA(asn) + 14 L-aspartyl-tRNA(asp) + 6 L-cysteinyl-tRNA(cys) + 7 L-glutaminyl-tRNA(gln) + 15 L-glutamyl-tRNA(glu) + 10 L-histidyl-tRNA(his) + 6 L-isoleucyl-tRNA(ile) + 37 L-leucyl-tRNA(leu) + 14 L-lysyl-tRNA(lys) + 14 L-methionyl-tRNA(met) + 10 L-phenylalanyl-tRNA(phe) + 26 L-prolyl-tRNA(pro) + 25 L-seryl-tRNA(ser) + 10 L-threonyl-tRNA(thr) + 3 L-tryptophanyl-tRNA(trp) + 14 L-tyrosyl-tRNA(tyr) + 20 L-valyl-tRNA(val) → 975 ADP + apocytochrome-C + 975 Pi + 38 tRNA(ala) + 23 tRNA(arg) + 5 tRNA(asn) + 14 tRNA(asp) + 6 tRNA(cys) + 7 tRNA(gln) + 15 tRNA(glu) + 28 tRNA(gly) + 10 tRNA(his) + 6 tRNA(ile) + 37 tRNA(leu) + 14 tRNA(lys) + 14 tRNA(met) + 10 tRNA(phe) + 26 tRNA(pro) + 25 tRNA(ser) + 10 tRNA(thr) + 3 tRNA(trp) + 14 tRNA(tyr) + 20 tRNA(val) | cytosol | - | - | -
HMR_5172 | 1050 ATP + 18 glycyl-tRNA(gly) + 1400 H2O + 22 L-alanyl-tRNA(ala) + 12 L-arginyl-tRNA(arg) + 12 L-asparaginyl-tRNA(asn) + 26 L-aspartyl-tRNA(asp) + 6 L-cysteinyl-tRNA(cys) + 14 L-glutaminyl-tRNA(gln) + 15 L-glutamyl-tRNA(glu) + 9 L-histidyl-tRNA(his) + 12 L-isoleucyl-tRNA(ile) + 39 L-leucyl-tRNA(leu) + 18 L-lysyl-tRNA(lys) + 8 L-methionyl-tRNA(met) + 20 L-phenylalanyl-tRNA(phe) + 15 L-prolyl-tRNA(pro) + 31 L-seryl-tRNA(ser) + 25 L-threonyl-tRNA(thr) + 7 L-tryptophanyl-tRNA(trp) + 13 L-tyrosyl-tRNA(tyr) + 28 L-valyl-tRNA(val) → 1050 ADP + glycogenin + 1050 Pi + 22 tRNA(ala) + 12 tRNA(arg) + 12 tRNA(asn) + 26 tRNA(asp) + 6 tRNA(cys) + 14 tRNA(gln) + 15 tRNA(glu) + 18 tRNA(gly) + 9 tRNA(his) + 12 tRNA(ile) + 39 tRNA(leu) + 18 tRNA(lys) + 8 tRNA(met) + 20 tRNA(phe) + 15 tRNA(pro) + 31 tRNA(ser) + 25 tRNA(thr) + 7 tRNA(trp) + 13 tRNA(tyr) + 28 tRNA(val) | cytosol | - | - | -